Valine, leucine and isoleucine biosynthesis in Bacillus amyloliquefaciens subsp. plantarum UCMB5036
Subsystem of Path2Models BMID000000142244, a genome-scale metabolic model of Bacillus amyloliquefaciens subsp. plantarum UCMB5036. It holds 24 reactions and 13 genes.
The model assigns no subsystems; reactions are grouped by the KEGG pathway of their KEGG reaction, so a group may be only a fragment of its pathway. Arrows are two-way because the pipeline did not curate directions.

reaction | equation | compartment | EC | gene rule | PMID
MNXR15483_i: R03898 | H2O + citraconate(2-) <=> D-erythro-3-methylmalate(2-) | intracellular | 4.2.1.35 | BAM5036_2472 or BAM5036_2473 | -
MNXR14719_i: (2R,3S)-3-methylmalate:NAD+ oxidoreductase | NADH(2-) + CO(2) + 2-oxobutanoate <=> D-erythro-3-methylmalate(2-) + NAD(+) | intracellular | 1.1.1.85, 1.1.1.n5 | BAM5036_2474 | -
MNXR5732_i: L-leucine:NAD+ oxidoreductase (deaminating) | H(+) + NADH(2-) + NH4(+) + 4-methyl-2-oxopentanoate <=> L-leucine zwitterion + H2O + NAD(+) | intracellular | 1.4.1.9 | BAM5036_2159 or BAM5036_0231 or BAM5036_3495 | -
MNXR31792_i: L-Leucine:2-oxoglutarate aminotransferase | 4-methyl-2-oxopentanoate + L-glutamate <=> L-leucine zwitterion + 2-oxoglutarate | intracellular | 2.6.1.42, 2.6.1.6, 2.6.1.67 | BAM5036_0231 or BAM5036_3495 or BAM5036_2159 | -
MNXR32586_i: L-Valine:2-oxoglutarate aminotransferase | 3-methyl-2-oxobutanoate + L-glutamate <=> L-valine zwitterion + 2-oxoglutarate | intracellular | 2.6.1.42, 2.6.1.6 | BAM5036_0231 or BAM5036_3495 or BAM5036_2159 | -
MNXR31743_i: L-Isoleucine:2-oxoglutarate aminotransferase | 2-oxoglutarate + L-isoleucine zwitterion <=> (S)-3-methyl-2-oxovalerate + L-glutamate | intracellular | 2.6.1.42, 2.6.1.67 | BAM5036_0231 or BAM5036_3495 or BAM5036_2159 | -
MNXR1536_i: (R)-2,3-Dihydroxy-3-methylpentanoate hydro-lyase | H2O + (S)-3-methyl-2-oxovalerate <=> (2R,3R)-2,3-dihydroxy-3-methylpentanoate | intracellular | 4.2.1.9 | BAM5036_1929 | -
MNXR15892_i: (R)-2,3-Dihydroxy-3-methylpentanoate:NADP+ oxidoreductase (isomerizing) | H(+) + (R)-3-hydroxy-3-methyl-2-oxopentanoate + NADPH <=> (2R,3R)-2,3-dihydroxy-3-methylpentanoate + NADP(+) | intracellular | 1.1.1.86 | BAM5036_2476 | -
MNXR15675_i: (R)-2,3-Dihydroxy-3-methylbutanoate:NADP+ oxidoreductase (isomerizing) | H(+) + 3-hydroxy-3-methyl-2-oxobutanoate + NADPH <=> NADP(+) + 2,3-dihydroxy-3-methylbutanoate | intracellular | 1.1.1.86 | BAM5036_2476 | -
MNXR1535_i: 2,3-Dihydroxy-3-methylbutanoate hydro-lyase | 2,3-dihydroxy-3-methylbutanoate <=> H2O + 3-methyl-2-oxobutanoate | intracellular | 4.2.1.9 | BAM5036_1929 | -
MNXR3135_i: acetyl-CoA:3-methyl-2-oxobutanoate C-acetyltransferase (thioester-hydrolysing, carboxymethyl-forming) | H2O + acetyl-CoA(4-) + 3-methyl-2-oxobutanoate <=> H(+) + CoA + (2S)-2-isopropylmalate(2-) | intracellular | 2.3.3.13, 4.1.3.12 | BAM5036_2475 | -
MNXR3134_i: 2-Isopropylmalate hydro-lyase | (2S)-2-isopropylmalate(2-) <=> 2-isopropylmaleate(2-) + H2O | intracellular | 4.2.1.33 | BAM5036_2472 or BAM5036_2473 | -
MNXR3133_i: 3-Isopropylmalate hydro-lyase | (2R,3S)-3-isopropylmalate(2-) <=> 2-isopropylmaleate(2-) + H2O | intracellular | 4.2.1.33 | BAM5036_2472 or BAM5036_2473 | -
MNXR14818_i: L-Valine:NAD+ oxidoreductase(deaminating) | H(+) + NADH(2-) + NH4(+) + 3-methyl-2-oxobutanoate <=> L-valine zwitterion + H2O + NAD(+) | intracellular | 1.4.1.23, 1.4.1.9 | BAM5036_2159 or BAM5036_0231 or BAM5036_3495 | -
MNXR3132_i: 3-Isopropylmalate:NAD+ oxidoreductase | H(+) + NADH(2-) + (2S)-2-isopropyl-3-oxosuccinate(2-) <=> NAD(+) + (2R,3S)-3-isopropylmalate(2-) | intracellular | 1.1.1.85 | BAM5036_2474 | -
MNXR14982_i: L-Isoleucine:NAD+ oxidoreductase(deaminating) | H2O + L-isoleucine zwitterion + NAD(+) <=> H(+) + NADH(2-) + NH4(+) + (S)-3-methyl-2-oxovalerate | intracellular | 1.4.1.9 | BAM5036_2159 or BAM5036_0231 or BAM5036_3495 | -
MNXR5058_i: L-threonine ammonia-lyase (2-oxobutanoate-forming) | NH4(+) + 2-oxobutanoate <=> L-threonine zwitterion | intracellular | 4.3.1.19 | BAM5036_1920 | -
MNXR5342_i: L-Valine:pyruvate aminotransferase | 3-methyl-2-oxobutanoate + L-alanine zwitterion <=> L-valine zwitterion + pyruvate | intracellular | 2.6.1.66 | BAM5036_0231 or BAM5036_2159 or BAM5036_3495 | -
MNXR385_i: pyruvate:2-oxobutanoate acetaldehydetransferase (decarboxylating) | H(+) + 2-oxobutanoate + pyruvate <=> (S)-2-hydroxy-2-ethyl-3-oxobutanoate + CO(2) | intracellular | 2.2.1.6, 4.1.3.18 | BAM5036_2477 or BAM5036_2478 or BAM5036_3242 | -
MNXR15893_i: (S)-2-Aceto-2-hydroxybutanoate:NADP+ oxidoreductase (isomerizing) | (S)-2-hydroxy-2-ethyl-3-oxobutanoate <=> (R)-3-hydroxy-3-methyl-2-oxopentanoate | intracellular | 1.1.1.86, 5.4.99.3 | BAM5036_2476 | -
MNXR392_i: pyruvate:pyruvate acetaldehydetransferase (decarboxylating) | H(+) + 2 pyruvate <=> CO(2) + 2-acetyllactate | intracellular | 2.2.1.6, 4.1.3.18 | BAM5036_2477 or BAM5036_2478 or BAM5036_3242 | -
MNXR6714_i: 2-Acetolactate methylmutase | 3-hydroxy-3-methyl-2-oxobutanoate <=> 2-acetyllactate | intracellular | 1.1.1.86, 5.4.99.3 | BAM5036_2476 | -
MNXR3962_i: R01652 | H(+) + (2S)-2-isopropyl-3-oxosuccinate(2-) <=> CO(2) + 4-methyl-2-oxopentanoate | intracellular | 1.1.1.85 | BAM5036_2474 | -
MNXR7636_i: (R)-2-Methylmalate hydro-lyase | H2O + citraconate(2-) <=> D-citramalate(2-) | intracellular | 4.2.1.35 | BAM5036_2472 or BAM5036_2473 | -